C_symbiosum (DriesClose/Validation-PaRMMoSaHN): PWY-8187
Organism: an organism or community that the file does not name
7 reactions and 2 genes.

1. Carbamoyl-phosphate:L-ornithine carbamoyltransferase (rxn01019_c0), EC 2.1.3.3
   Carbamoylphosphate + Ornithine -> Phosphate + H+ + Citrulline  (cytosol)
   Genes: NOEMGP_01130

2. trans-4-Hydroxy-L-proline:NAD+ 5-oxidoreductase (rxn02356_c0), EC 1.5.1.2
   NAD + trans-4-Hydroxy-L-proline -> 2 H+ + NADH + 3-Hydroxy-L-1-pyrroline-5-carboxylate  (cytosol)
   Genes: NOEMGP_21100

3. trans-4-Hydroxy-L-proline:NADP+ 5-oxidoreductase (rxn02358_c0), EC 1.5.1.2
   NADP + trans-4-Hydroxy-L-proline -> 2 H+ + NADPH + 3-Hydroxy-L-1-pyrroline-5-carboxylate  (cytosol)
   Genes: NOEMGP_21100

4. L-glutamate 5-semialdehyde dehydratase (spontaneous) (rxn02374_c0)
   L-Glutamate5-semialdehyde -> H2O + H+ + 1-Pyrroline-5-carboxylate  (cytosol)

5. L-Proline:NAD+ 5-oxidoreductase (rxn00929_c0), EC 1.5.1.2
   2 H+ + NADH + 1-Pyrroline-5-carboxylate -> NAD + L-Proline  (cytosol)
   Genes: NOEMGP_21100

6. proline oxidase (rxn13741_c0), EC 1.5.1.2
   L-Proline + Ubiquinone-8 -> H+ + 1-Pyrroline-5-carboxylate + Ubiquinol-8  (cytosol)
   Genes: NOEMGP_21100

7. L-Proline:NADP+ 5-oxidoreductase (rxn00931_c0), EC 1.5.1.2
   2 H+ + NADPH + 1-Pyrroline-5-carboxylate -> NADP + L-Proline  (cytosol)
   Genes: NOEMGP_21100